iYL1228 (SophiaSantos/DesignOptimizationMicrobialCommunities): Inositol Metabolism
Organism: Klebsiella pneumoniae subsp. pneumoniae MGH 78578
6 reactions and 7 genes.

reaction | equation | compartment | EC | gene rule | PMID
INS2D: inositol 2-dehydrogenase | NAD+ + myo-Inositol => H+ + NADH + 2-Inosose | cytoplasm | 1.1.1.18 | KPN_00507 or KPN_04675 | -
2INSD: 2-Inosose dehydratase | 2-Inosose => D-2,3-Diketo 4-deoxy-epi-inositol + H2O | cytoplasm | 4.2.1.44 | KPN_04677 | -
DKDID: D-2,3-Diketo 4-deoxy-epi-inositol dehydratase | D-2,3-Diketo 4-deoxy-epi-inositol + H2O => H+ + 2-Deoxy-5-keto-D-gluconic acid | cytoplasm | 3.7.1 | KPN_04671 and KPN_04674 | -
D5KGK: 2-Deoxy-5-Keto-D-gluconate kinase | ATP + 2-Deoxy-5-keto-D-gluconic acid => H+ + 2-Deoxy-5-keto-D-gluconic acid 6-phosphate + ADP | cytoplasm | 2.7.1.92 | KPN_04673 | -
D5KGPA: 2-Deoxy-5-keto-D-gluconate 6-phosphate aldolase | 2-Deoxy-5-keto-D-gluconic acid 6-phosphate => Malonate semialdehyde + Dihydroxyacetone phosphate | cytoplasm | 4.1.2.29 | - | -
MMSAD3: methylmalonate-semialdehyde dehydrogenase (malonic semialdehyde) | CoA + NAD+ + Malonate semialdehyde => NADH + CO2 + Acetyl-CoA | cytoplasm | 1.2.1, 1.2.1.18, 1.2.1.27 | KPN_04670 | -